One subsystem of EMBL GEMs Bacteroides thetaiotaomicron VPI 5482, a genome-scale metabolic model of Bacteroides thetaiotaomicron VPI 5482: 7 reactions and 6 genes.
The model file names no subsystems; reactions are grouped by the subsystem or pathway that their identifiers have in BiGG, VMH, KEGG or MetaCyc, so a group may be only a fragment of its pathway.

1. L-alanine dehydrogenase, EC 1.4.1.1
   L-Alanine + H2O + NAD+ → H+ + NADH + Ammonium + Pyruvate  (cytosol)
   Genes: NP_810467.1

2. Carboxyspermidine dehydrogenase, EC 1.5.1.43
   L-Aspartate 4-semialdehyde + H+ + NADPH + Putrescine → H2O + NADP+ + Carboxyspermidine  (cytosol)
   Genes: NP_813523.1

3. Carboxynorspermidine decarboxylase, EC 4.1.1.96
   H+ + Carboxyspermidine → CO2 + Spermidine  (cytosol)
   Genes: NP_809587.1

4. LL-diaminopimelate aminotransferase, EC 2.6.1.83
   LL-2,6-Diaminoheptanedioate + 2-Oxoglutarate → L-Glutamate + H+ + H2O + 2,3,4,5-Tetrahydrodipicolinate  (cytosol)
   Genes: NP_809460.1

5. Phenylacetate-CoA ligase (hydroxyphenylacetate), EC 6.2.1.-
   ATP + CoA + 4-Hydroxyphenylacetate → AMP + Diphosphate + 4 Hydroxyphenylacetyl CoA C29H42N7O18P3S  (cytosol)
   Genes: NP_809484.1

6. Phenylacetate-CoA ligase (indoleacetate)
   ATP + CoA + Indole 3 acetate → AMP + Diphosphate + S-2-(indol-3-yl)acetyl-CoA  (cytosol)
   Genes: NP_809484.1

7. PUTA3, EC 1.2.1.88
   L-Glutamate 5-semialdehyde + H2O + NAD+ → L-Glutamate + 2 H+ + NADH  (cytosol)
   Genes: NP_812027.1

Subsystem: Amino Acid Metabolism